A KEGG organism pathway
Organism: Chlamydia trachomatis L2b/UCH-2 (Prokaryotes > Bacteria > Chlamydiota > Chlamydia)
The steps and any description are KEGG's general ones. This genome's genes are matched to them by orthology.

[Reactions]
  Succinate + Quinone => Fumarate + Hydroquinone. Quinone + Succinate <=> Hydroquinone + Fumarate (R02164, EC 1.3.5.1). Catalysed by succinate dehydrogenase flavoprotein subunit: L2BUCH2_00619; succinate dehydrogenase iron-sulfur subunit: L2BUCH2_00618; succinate dehydrogenase cytochrome b subunit: L2BUCH2_00620.

[Other genes on the map]
  L2BUCH2_00014: cytochrome bd-II oxidase subunit 1 [K00425; EC 7.1.1.7]
  L2BUCH2_00015: cytochrome bd-II oxidase subunit 2 [K00426; EC 7.1.1.7]
  L2BUCH2_00313: V-type ATP synthase subunit A [K02117; EC 7.1.2.2, 7.2.2.1]
  L2BUCH2_00312: V-type ATP synthase subunit B [K02118]
  L2BUCH2_00311: V-type ATP synthase subunit D [K02120]
  L2BUCH2_00315: V-type ATP synthase subunit E [K02121]
  L2BUCH2_00310: V-type ATP synthase subunit I [K02123]
  L2BUCH2_00309: V-type ATP synthase subunit K [K02124]
  L2BUCH2_00820: inorganic pyrophosphatase [K01507; EC 3.6.1.1]

Name of this pathway: Oxidative phosphorylation - Chlamydia trachomatis L2b/UCH-2
KEGG pathway ctru00190
Class: Metabolism > Energy metabolism
